A KEGG organism pathway
Organism: Psychrobacillus psychrodurans (Prokaryotes > Bacteria > Bacilli > Psychrobacillus) (part 2 of 7)
The steps and any description are KEGG's general ones. This genome's genes are matched to them by orthology.

Reaction sequence 7:
(5) N-(5'-Phospho-D-1'-ribulosylformimino)-5-amino-1-(5''-phospho-D-ribosyl)-4-imidazolecarboxamide <=> D-erythro-1-(Imidazol-4-yl)glycerol 3-phosphate. N-(5'-Phospho-D-1'-ribulosylformimino)-5-amino-1-(5''-phospho-D-ribosyl)-4-imidazolecarboxamide + L-Glutamine <=> D-erythro-1-(Imidazol-4-yl)glycerol 3-phosphate + 1-(5'-Phosphoribosyl)-5-amino-4-imidazolecarboxamide + L-Glutamate (R04558, EC 4.3.2.10). Catalysed by imidazole glycerol-phosphate synthase subunit HisF: hisF (ACQCPR_08160); imidazole glycerol-phosphate synthase subunit HisH: hisH (ACQCPR_08155).
(6) D-erythro-1-(Imidazol-4-yl)glycerol 3-phosphate <=> 3-(Imidazol-4-yl)-2-oxopropyl phosphate. D-erythro-1-(Imidazol-4-yl)glycerol 3-phosphate <=> 3-(Imidazol-4-yl)-2-oxopropyl phosphate + H2O (R03457, EC 4.2.1.19). Catalysed by imidazoleglycerol-phosphate dehydratase: hisB (ACQCPR_14465).
(7) 3-(Imidazol-4-yl)-2-oxopropyl phosphate <=> L-Histidinol phosphate. L-Histidinol phosphate + 2-Oxoglutarate <=> 3-(Imidazol-4-yl)-2-oxopropyl phosphate + L-Glutamate (R03243, EC 2.6.1.9). Catalysed by histidinol-phosphate aminotransferase: hisC (ACQCPR_07805).
(8) L-Histidinol phosphate <=> L-Histidinol. L-Histidinol phosphate + H2O <=> L-Histidinol + Orthophosphate (R03013, EC 3.1.3.15). Catalysed by histidinol-phosphatase (PHP family): hisJ (ACQCPR_12410).
(9) L-Histidinol <=> L-Histidinal. L-Histidinol + NAD+ <=> L-Histidinal + NADH + H+ (R03012, EC 1.1.1.23). Catalysed by histidinol dehydrogenase: hisD (ACQCPR_14470).
(10) L-Histidinal <=> L-Histidine. L-Histidinal + H2O + NAD+ <=> L-Histidine + NADH + H+ (R01163, EC 1.1.1.23). Catalysed by histidinol dehydrogenase: hisD.

Reaction sequence 8:
(1) L-Aspartate <=> 4-Phospho-L-aspartate. ATP + L-Aspartate <=> ADP + 4-Phospho-L-aspartate (R00480, EC 2.7.2.4). Catalysed by aspartate kinase: ACQCPR_05875, ACQCPR_11950, ACQCPR_15545.
(2) 4-Phospho-L-aspartate <=> L-Aspartate 4-semialdehyde. L-Aspartate 4-semialdehyde + Orthophosphate + NADP+ <=> 4-Phospho-L-aspartate + NADPH + H+ (R02291, EC 1.2.1.11). Catalysed by aspartate-semialdehyde dehydrogenase: ACQCPR_06740.
(3) L-Aspartate 4-semialdehyde <=> (2S,4S)-4-Hydroxy-2,3,4,5-tetrahydrodipicolinate. L-Aspartate 4-semialdehyde + Pyruvate <=> (2S,4S)-4-Hydroxy-2,3,4,5-tetrahydrodipicolinate + H2O (R10147, EC 4.3.3.7). Catalysed by 4-hydroxy-tetrahydrodipicolinate synthase: dapA (ACQCPR_06745), dapA (ACQCPR_15965).
(4) (2S,4S)-4-Hydroxy-2,3,4,5-tetrahydrodipicolinate <=> 2,3,4,5-Tetrahydrodipicolinate. 2,3,4,5-Tetrahydrodipicolinate + NAD+ + H2O <=> (2S,4S)-4-Hydroxy-2,3,4,5-tetrahydrodipicolinate + NADH + H+ (R04198, EC 1.17.1.8). Catalysed by 4-hydroxy-tetrahydrodipicolinate reductase: dapB (ACQCPR_07870). Alternatively: 2,3,4,5-Tetrahydrodipicolinate + NADP+ + H2O <=> (2S,4S)-4-Hydroxy-2,3,4,5-tetrahydrodipicolinate + NADPH + H+ (R04199, EC 1.17.1.8). Catalysed by 4-hydroxy-tetrahydrodipicolinate reductase: dapB.
(5) 2,3,4,5-Tetrahydrodipicolinate <=> N-Acetyl-L-2-amino-6-oxopimelate. 2,3,4,5-Tetrahydrodipicolinate + Acetyl-CoA + H2O <=> N-Acetyl-L-2-amino-6-oxopimelate + CoA (R04364, EC 2.3.1.89). Catalysed by tetrahydrodipicolinate N-acetyltransferase: dapD (ACQCPR_18160).
(6) N-Acetyl-L-2-amino-6-oxopimelate <=> N6-Acetyl-LL-2,6-diaminoheptanedioate. N6-Acetyl-LL-2,6-diaminoheptanedioate + 2-Oxoglutarate <=> N-Acetyl-L-2-amino-6-oxopimelate + L-Glutamate (R04467, EC 2.6.1.-). Catalysed by aminotransferase: ACQCPR_04575.
(7) N6-Acetyl-LL-2,6-diaminoheptanedioate <=> LL-2,6-Diaminoheptanedioate. N6-Acetyl-LL-2,6-diaminoheptanedioate + H2O <=> Acetate + LL-2,6-Diaminoheptanedioate (R02733, EC 3.5.1.47). Catalysed by N-acetyldiaminopimelate deacetylase: ACQCPR_18155.
(8) LL-2,6-Diaminoheptanedioate <=> meso-2,6-Diaminoheptanedioate (R02735, EC 5.1.1.7). Catalysed by diaminopimelate epimerase: dapF (ACQCPR_15615).
(9) meso-2,6-Diaminoheptanedioate <=> L-Lysine. meso-2,6-Diaminoheptanedioate <=> L-Lysine + CO2 (R00451, EC 4.1.1.20). Catalysed by diaminopimelate decarboxylase: lysA (ACQCPR_07575).

Reaction sequence 9:
(1) Oxaloacetate <=> Phosphoenolpyruvate. ATP + Oxaloacetate <=> ADP + Phosphoenolpyruvate + CO2 (R00341, EC 4.1.1.49). Catalysed by phosphoenolpyruvate carboxykinase (ATP): pckA (ACQCPR_12815).
(2) Phosphoenolpyruvate <=> 2-Phospho-D-glycerate. Reaction R00658 (eno), as in step 9 of reaction sequence 6.
(3) 2-Phospho-D-glycerate <=> 3-Phospho-D-glycerate. Reaction R01518 (ACQCPR_18555, gpmI), as in step 8 of reaction sequence 6.
(4) 3-Phospho-D-glycerate <=> 3-Phospho-D-glyceroyl phosphate. Reaction R01512 (ACQCPR_14345), as in step 7 of reaction sequence 6.
(5) 3-Phospho-D-glyceroyl phosphate <=> D-Glyceraldehyde 3-phosphate. Reaction R01061 (gap, ACQCPR_12190), as in step 6 of reaction sequence 6. Alternatively: Reaction R01063 (ACQCPR_12190), as in step 6 of reaction sequence 6.
(6) D-Glyceraldehyde 3-phosphate <=> Glycerone phosphate. Reaction R01015 (tpiA), as in step 5 of reaction sequence 6.
(7) Glycerone phosphate + D-Glyceraldehyde 3-phosphate <=> D-Fructose 1,6-bisphosphate. Reaction R01068 (ACQCPR_03420), as in step 4 of reaction sequence 6.
(8) D-Fructose 1,6-bisphosphate <=> D-Fructose 6-phosphate. D-Fructose 1,6-bisphosphate + H2O <=> D-Fructose 6-phosphate + Orthophosphate (R00762, EC 3.1.3.11). Catalysed by fructose-1,6-bisphosphatase II: glpX (ACQCPR_03435).

Reaction sequence 10 (genes listed for only part of it):
(1) L-Aspartate <=> 4-Phospho-L-aspartate. Reaction R00480 (ACQCPR_05875, ACQCPR_11950, ACQCPR_15545), as in step 1 of reaction sequence 8.
(2) 4-Phospho-L-aspartate <=> L-Aspartate 4-semialdehyde. Reaction R02291 (ACQCPR_06740), as in step 2 of reaction sequence 8.
(3) L-Aspartate 4-semialdehyde <=> L-Homoserine. L-Homoserine + NAD+ <=> L-Aspartate 4-semialdehyde + NADH + H+ (R01773, EC 1.1.1.3). Catalysed by homoserine dehydrogenase: ACQCPR_01180. Alternatively: L-Homoserine + NADP+ <=> L-Aspartate 4-semialdehyde + NADPH + H+ (R01775, EC 1.1.1.3). Catalysed by homoserine dehydrogenase: ACQCPR_01180.
(4) L-Homoserine <=> O-Succinyl-L-homoserine. Succinyl-CoA + L-Homoserine <=> CoA + O-Succinyl-L-homoserine (R01777, EC 2.3.1.46). Catalysed by homoserine O-succinyltransferase/O-acetyltransferase: metA (ACQCPR_08835).
(5) O-Succinyl-L-homoserine <=> L-Cystathionine. O-Succinyl-L-homoserine + L-Cysteine <=> L-Cystathionine + Succinate (R03260, EC 2.5.1.48). Catalysed by cystathionine gamma-synthase: ACQCPR_02845.
(6) From the product of step 3: L-Homoserine <=> O-Phospho-L-homoserine. ATP + L-Homoserine <=> ADP + O-Phospho-L-homoserine (R01771, EC 2.7.1.39). Catalysed by homoserine kinase: thrB (ACQCPR_17720).
(7) O-Phospho-L-homoserine <=> L-Cystathionine. Reaction R13363. No gene is listed for this step.
(8) L-Cystathionine <=> L-Homocysteine. L-Cystathionine + H2O <=> L-Homocysteine + Ammonia + Pyruvate (R01286, EC 4.4.1.13). Catalysed by cysteine-S-conjugate beta-lyase: metC (ACQCPR_02840); cysteine-S-conjugate beta-lyase: ACQCPR_13090.
(9) L-Homocysteine <=> L-Methionine. 5-Methyltetrahydrofolate + L-Homocysteine <=> Tetrahydrofolate + L-Methionine (R00946, EC 2.1.1.13). Catalysed by 5-methyltetrahydrofolate--homocysteine methyltransferase: metH (ACQCPR_16350); methionine synthase / methylenetetrahydrofolate reductase (NADH): ACQCPR_16355.

Reaction sequence 11:
(1) L-Glutamyl-tRNA(Glu) <=> (S)-4-Amino-5-oxopentanoate. L-Glutamyl-tRNA(Glu) + NADPH + H+ <=> (S)-4-Amino-5-oxopentanoate + tRNA(Glu) + NADP+ (R04109, EC 1.2.1.70). Catalysed by glutamyl-tRNA reductase: hemA (ACQCPR_11830).
(2) (S)-4-Amino-5-oxopentanoate <=> 5-Aminolevulinate. 5-Aminolevulinate <=> (S)-4-Amino-5-oxopentanoate (R02272, EC 5.4.3.8). Catalysed by glutamate-1-semialdehyde 2,1-aminomutase: hemL (ACQCPR_11805), ACQCPR_15260.
(3) 5-Aminolevulinate <=> Porphobilinogen. 2 5-Aminolevulinate <=> Porphobilinogen + 2 H2O (R00036, EC 4.2.1.24). Catalysed by porphobilinogen synthase: hemB (ACQCPR_11810).
(4) Porphobilinogen <=> Hydroxymethylbilane. 4 Porphobilinogen + H2O <=> Hydroxymethylbilane + 4 Ammonia (R00084, EC 2.5.1.61). Catalysed by hydroxymethylbilane synthase: hemC (ACQCPR_11820).
(5) Hydroxymethylbilane <=> Uroporphyrinogen III. Hydroxymethylbilane <=> Uroporphyrinogen III + H2O (R03165, EC 4.2.1.75). Catalysed by uroporphyrinogen-III synthase: ACQCPR_11815.
(6) Uroporphyrinogen III <=> Coproporphyrinogen III. Uroporphyrinogen III <=> Coproporphyrinogen III + 4 CO2 (R03197, EC 4.1.1.37). Catalysed by uroporphyrinogen decarboxylase: hemE (ACQCPR_14815).
(7) Coproporphyrinogen III <=> Coproporphyrin III. Coproporphyrinogen III + 3 Oxygen <=> Coproporphyrin III + 3 Hydrogen peroxide (R04178, EC 1.3.3.15). Catalysed by protoporphyrinogen/coproporphyrinogen III oxidase: ACQCPR_16365.
(8) Coproporphyrin III <=> Fe-coproporphyrin III. Fe-coproporphyrin III + 2 H+ <=> Coproporphyrin III + Fe2+ (R11329, EC 4.99.1.9). Catalysed by protoporphyrin/coproporphyrin ferrochelatase: hemH (ACQCPR_14810).
(9) Fe-coproporphyrin III <=> Heme. Fe-coproporphyrin III + 2 Hydrogen peroxide <=> Heme + 2 CO2 + 4 H2O (R11522, EC 1.3.98.5). Catalysed by hydrogen peroxide-dependent heme synthase: hemQ (ACQCPR_03225).

Reaction sequence 12:
(1) ADP <=> dADP. dADP + Thioredoxin disulfide + H2O <=> Thioredoxin + ADP (R02017, EC 1.17.4.1). Catalysed by ribonucleoside-diphosphate reductase alpha chain: ACQCPR_01385, ACQCPR_10880; ribonucleoside-diphosphate reductase beta chain: ACQCPR_01395.
(2) dADP <=> dATP. ATP + dADP <=> ADP + dATP (R01137, EC 2.7.4.6). Catalysed by nucleoside-diphosphate kinase: ndk (ACQCPR_07780).
(3) New starting compound: GDP <=> dGDP. dGDP + Thioredoxin disulfide + H2O <=> GDP + Thioredoxin (R02019, EC 1.17.4.1). Catalysed by ribonucleoside-diphosphate reductase alpha chain: ACQCPR_01385, ACQCPR_10880; ribonucleoside-diphosphate reductase beta chain: ACQCPR_01395.
(4) dGDP <=> dGTP. ATP + dGDP <=> ADP + dGTP (R01857, EC 2.7.4.6). Catalysed by nucleoside-diphosphate kinase: ndk.
(5) New starting compound: CDP <=> dCDP. dCDP + Thioredoxin disulfide + H2O <=> Thioredoxin + CDP (R02024, EC 1.17.4.1). Catalysed by ribonucleoside-diphosphate reductase alpha chain: ACQCPR_01385, ACQCPR_10880; ribonucleoside-diphosphate reductase beta chain: ACQCPR_01395.
(6) dCDP <=> dCTP. ATP + dCDP <=> ADP + dCTP (R02326, EC 2.7.4.6). Catalysed by nucleoside-diphosphate kinase: ndk.
(7) New starting compound: UDP <=> dUDP. dUDP + Thioredoxin disulfide + H2O <=> Thioredoxin + UDP (R02018, EC 1.17.4.1). Catalysed by ribonucleoside-diphosphate reductase alpha chain: ACQCPR_01385, ACQCPR_10880; ribonucleoside-diphosphate reductase beta chain: ACQCPR_01395.
(8) dUDP <=> dUTP. ATP + dUDP <=> ADP + dUTP (R02331, EC 2.7.4.6). Catalysed by nucleoside-diphosphate kinase: ndk.

Reaction sequence 13:
(1) Phosphoenolpyruvate + D-Erythrose 4-phosphate <=> 2-Dehydro-3-deoxy-D-arabino-heptonate 7-phosphate. Phosphoenolpyruvate + D-Erythrose 4-phosphate + H2O <=> 2-Dehydro-3-deoxy-D-arabino-heptonate 7-phosphate + Orthophosphate (R01826, EC 2.5.1.54). Catalysed by 3-deoxy-7-phosphoheptulonate synthase / chorismate mutase: ACQCPR_12500.
(2) 2-Dehydro-3-deoxy-D-arabino-heptonate 7-phosphate <=> 3-Dehydroquinate. 2-Dehydro-3-deoxy-D-arabino-heptonate 7-phosphate <=> 3-Dehydroquinate + Orthophosphate (R03083, EC 4.2.3.4). Catalysed by 3-dehydroquinate synthase: aroB (ACQCPR_07795).
(3) 3-Dehydroquinate <=> 3-Dehydroshikimate. 3-Dehydroquinate <=> 3-Dehydroshikimate + H2O (R03084, EC 4.2.1.10). Catalysed by 3-dehydroquinate dehydratase I: aroD (ACQCPR_18120).
(4) 3-Dehydroshikimate <=> Shikimate. Shikimate + NADP+ <=> 3-Dehydroshikimate + NADPH + H+ (R02413, EC 1.1.1.25). Catalysed by shikimate dehydrogenase: aroE (ACQCPR_11365).
(5) Shikimate <=> Shikimate 3-phosphate. ATP + Shikimate <=> ADP + Shikimate 3-phosphate (R02412, EC 2.7.1.71). Catalysed by shikimate kinase: ACQCPR_10925.
(6) Shikimate 3-phosphate <=> 5-O-(1-Carboxyvinyl)-3-phosphoshikimate. Phosphoenolpyruvate + Shikimate 3-phosphate <=> Orthophosphate + 5-O-(1-Carboxyvinyl)-3-phosphoshikimate (R03460, EC 2.5.1.19). Catalysed by 3-phosphoshikimate 1-carboxyvinyltransferase: aroA (ACQCPR_07815).
(7) 5-O-(1-Carboxyvinyl)-3-phosphoshikimate <=> Chorismate. 5-O-(1-Carboxyvinyl)-3-phosphoshikimate <=> Chorismate + Orthophosphate (R01714, EC 4.2.3.5). Catalysed by chorismate synthase: aroC (ACQCPR_07790).

Reaction sequence 14:
(1) D-Fructose 6-phosphate <=> D-Glucosamine 6-phosphate. L-Glutamine + D-Fructose 6-phosphate <=> L-Glutamate + D-Glucosamine 6-phosphate (R00768, EC 2.6.1.16). Catalysed by glutamine---fructose-6-phosphate transaminase (isomerizing): glmS (ACQCPR_18780).
(2) D-Glucosamine 6-phosphate <=> alpha-D-Glucosamine 1-phosphate. alpha-D-Glucosamine 1-phosphate <=> D-Glucosamine 6-phosphate (R02060, EC 5.4.2.10). Catalysed by phosphoglucosamine mutase: glmM (ACQCPR_18795).
(3) alpha-D-Glucosamine 1-phosphate <=> N-Acetyl-alpha-D-glucosamine 1-phosphate. Acetyl-CoA + alpha-D-Glucosamine 1-phosphate <=> CoA + N-Acetyl-alpha-D-glucosamine 1-phosphate (R05332, EC 2.3.1.157). Catalysed by bifunctional UDP-N-acetylglucosamine pyrophosphorylase / glucosamine-1-phosphate N-acetyltransferase: glmU (ACQCPR_00265).
(4) N-Acetyl-alpha-D-glucosamine 1-phosphate <=> UDP-N-acetyl-alpha-D-glucosamine. UTP + N-Acetyl-alpha-D-glucosamine 1-phosphate <=> Diphosphate + UDP-N-acetyl-alpha-D-glucosamine (R00416, EC 2.7.7.23). Catalysed by bifunctional UDP-N-acetylglucosamine pyrophosphorylase / glucosamine-1-phosphate N-acetyltransferase: glmU.
(5) UDP-N-acetyl-alpha-D-glucosamine <=> UDP-N-acetyl-3-(1-carboxyvinyl)-D-glucosamine. Phosphoenolpyruvate + UDP-N-acetyl-alpha-D-glucosamine <=> UDP-N-acetyl-3-(1-carboxyvinyl)-D-glucosamine + Orthophosphate (R00660, EC 2.5.1.7). Catalysed by UDP-N-acetylglucosamine 1-carboxyvinyltransferase: ACQCPR_03430, murA (ACQCPR_03560).
(6) UDP-N-acetyl-3-(1-carboxyvinyl)-D-glucosamine <=> UDP-N-acetylmuramate. UDP-N-acetylmuramate + NAD+ <=> UDP-N-acetyl-3-(1-carboxyvinyl)-D-glucosamine + NADH + H+ (R03191, EC 1.3.1.98). Catalysed by UDP-N-acetylmuramate dehydrogenase: murB (ACQCPR_17585). Alternatively: UDP-N-acetylmuramate + NADP+ <=> UDP-N-acetyl-3-(1-carboxyvinyl)-D-glucosamine + NADPH + H+ (R03192, EC 1.3.1.98). Catalysed by UDP-N-acetylmuramate dehydrogenase: murB.

Reaction sequence 15:
(1) Chorismate <=> Anthranilate. Chorismate + Ammonia <=> Anthranilate + Pyruvate + H2O (R00985, EC 4.1.3.27). Catalysed by anthranilate synthase component I: trpE (ACQCPR_12655); anthranilate synthase component II: ACQCPR_12660. Alternatively: Chorismate + L-Glutamine <=> Anthranilate + Pyruvate + L-Glutamate (R00986, EC 4.1.3.27). Catalysed by anthranilate synthase component I: trpE; anthranilate synthase component II: ACQCPR_12660.
(2) Anthranilate <=> N-(5-Phospho-D-ribosyl)anthranilate. N-(5-Phospho-D-ribosyl)anthranilate + Diphosphate <=> Anthranilate + 5-Phospho-alpha-D-ribose 1-diphosphate (R01073, EC 2.4.2.18). Catalysed by anthranilate phosphoribosyltransferase: trpD (ACQCPR_08880).
(3) N-(5-Phospho-D-ribosyl)anthranilate <=> 1-(2-Carboxyphenylamino)-1-deoxy-D-ribulose 5-phosphate (R03509, EC 5.3.1.24). Catalysed by phosphoribosylanthranilate isomerase: ACQCPR_08890.
(4) 1-(2-Carboxyphenylamino)-1-deoxy-D-ribulose 5-phosphate <=> Indoleglycerol phosphate. 1-(2-Carboxyphenylamino)-1-deoxy-D-ribulose 5-phosphate <=> Indoleglycerol phosphate + CO2 + H2O (R03508, EC 4.1.1.48). Catalysed by indole-3-glycerol phosphate synthase: trpC (ACQCPR_08885).
(5) Indoleglycerol phosphate <=> L-Tryptophan. L-Serine + Indoleglycerol phosphate <=> L-Tryptophan + D-Glyceraldehyde 3-phosphate + H2O (R02722, EC 4.2.1.20). Catalysed by tryptophan synthase alpha chain: trpA (ACQCPR_08900); tryptophan synthase beta chain: trpB (ACQCPR_08895).

Reaction sequence 16:
(1) Acetyl-CoA + Oxaloacetate <=> Citrate. Reaction R00351 (ACQCPR_10070, citZ), as in step 1 of reaction sequence 3.
(2) Citrate <=> cis-Aconitate. Reaction R01325 (acnA), as in step 2 of reaction sequence 3.
(3) cis-Aconitate <=> Isocitrate. Reaction R01900 (acnA), as in step 2 of reaction sequence 3.
(4) Isocitrate <=> Glyoxylate. Isocitrate <=> Succinate + Glyoxylate (R00479, EC 4.1.3.1). Catalysed by isocitrate/methylisocitrate lyase: aceA (ACQCPR_01215).
(5) Acetyl-CoA + Glyoxylate <=> (S)-Malate. (S)-Malate + CoA <=> Acetyl-CoA + H2O + Glyoxylate (R00472, EC 2.3.3.9). Catalysed by malate synthase: aceB (ACQCPR_01220).
(6) (S)-Malate <=> Oxaloacetate. Reaction R00342 (mdh), as in step 10 of reaction sequence 3.

Reaction sequence 17:
(1) L-Methionine <=> S-Adenosyl-L-methionine. Orthophosphate + Diphosphate + S-Adenosyl-L-methionine <=> ATP + L-Methionine + H2O (R00177, EC 2.5.1.6). Catalysed by S-adenosylmethionine synthetase: metK (ACQCPR_12810).
(2) S-Adenosyl-L-methionine <=> S-Adenosyl-L-homocysteine (R10404, EC 2.1.1.-). Catalysed by putative AdoMet-dependent methyltransferase: ACQCPR_14605.
(3) S-Adenosyl-L-homocysteine <=> S-Ribosyl-L-homocysteine. S-Adenosyl-L-homocysteine + H2O <=> S-Ribosyl-L-homocysteine + Adenine (R00194, EC 3.2.2.9). Catalysed by adenosylhomocysteine nucleosidase: ACQCPR_10350, mtnN (ACQCPR_11395).
(4) S-Ribosyl-L-homocysteine <=> L-Homocysteine. S-Ribosyl-L-homocysteine <=> (S)-4,5-Dihydroxypentane-2,3-dione + L-Homocysteine (R01291, EC 4.4.1.21). Catalysed by S-ribosylhomocysteine lyase: ACQCPR_14600.
(5) L-Homocysteine <=> L-Cystathionine. O-Acetyl-L-serine + L-Homocysteine <=> L-Cystathionine + Acetate (R10305, EC 2.5.1.134). Catalysed by cystathionine beta-synthase (O-acetyl-L-serine): ACQCPR_14595.
(6) L-Cystathionine <=> L-Cysteine. L-Cystathionine + H2O <=> L-Cysteine + Ammonia + 2-Oxobutanoate (R01001, EC 4.4.1.1). Catalysed by cystathionine gamma-lyase / homocysteine desulfhydrase: ACQCPR_14590.

Reaction sequence 18:
(1) L-Glutamate <=> N-Acetyl-L-glutamate. Acetyl-CoA + L-Glutamate <=> CoA + N-Acetyl-L-glutamate (R00259, EC 2.3.1.1). Catalysed by glutamate N-acetyltransferase / amino-acid N-acetyltransferase: argJ (ACQCPR_03725).
(2) N-Acetyl-L-glutamate <=> N-Acetyl-L-glutamate 5-phosphate. ATP + N-Acetyl-L-glutamate <=> ADP + N-Acetyl-L-glutamate 5-phosphate (R02649, EC 2.7.2.8). Catalysed by acetylglutamate kinase: argB (ACQCPR_03730).
(3) N-Acetyl-L-glutamate 5-phosphate <=> N-Acetyl-L-glutamate 5-semialdehyde. N-Acetyl-L-glutamate 5-semialdehyde + Orthophosphate + NADP+ <=> N-Acetyl-L-glutamate 5-phosphate + NADPH + H+ (R03443, EC 1.2.1.38). Catalysed by N-acetyl-gamma-glutamyl-phosphate reductase: argC (ACQCPR_03720).
(4) N-Acetyl-L-glutamate 5-semialdehyde <=> N-Acetylornithine. N-Acetylornithine + 2-Oxoglutarate <=> N-Acetyl-L-glutamate 5-semialdehyde + L-Glutamate (R02283, EC 2.6.1.11). Catalysed by acetylornithine/N-succinyldiaminopimelate aminotransferase: ACQCPR_03735.
(5) N-Acetylornithine <=> L-Ornithine. N-Acetylornithine + L-Glutamate <=> L-Ornithine + N-Acetyl-L-glutamate (R02282, EC 2.3.1.35). Catalysed by glutamate N-acetyltransferase / amino-acid N-acetyltransferase: argJ.

Reaction sequence 19:
(1) IMP <=> Xanthosine 5'-phosphate. IMP + NAD+ + H2O <=> Xanthosine 5'-phosphate + NADH + H+ (R01130, EC 1.1.1.205). Catalysed by IMP dehydrogenase: guaB (ACQCPR_00055).
(2) Xanthosine 5'-phosphate <=> GMP. ATP + Xanthosine 5'-phosphate + Ammonia <=> AMP + Diphosphate + GMP (R01230, EC 6.3.5.2). Catalysed by GMP synthase (glutamine-hydrolysing): guaA (ACQCPR_16280). Alternatively: ATP + Xanthosine 5'-phosphate + L-Glutamine + H2O <=> AMP + Diphosphate + GMP + L-Glutamate (R01231, EC 6.3.5.2). Catalysed by GMP synthase (glutamine-hydrolysing): guaA.
(3) GMP <=> GDP. ATP + GMP <=> ADP + GDP (R00332, EC 2.7.4.8). Catalysed by guanylate kinase: gmk (ACQCPR_06205).
(4) GDP <=> GTP. ATP + GDP <=> ADP + GTP (R00330, EC 2.7.4.6). Catalysed by nucleoside-diphosphate kinase: ndk.

Reaction sequence 20:
(1) UMP <=> UDP. ATP + UMP <=> ADP + UDP (R00158, EC 2.7.4.22). Catalysed by uridylate kinase: pyrH (ACQCPR_06630).
(2) UDP <=> UTP. ATP + UDP <=> ADP + UTP (R00156, EC 2.7.4.6). Catalysed by nucleoside-diphosphate kinase: ndk.
(3) UTP <=> CTP. ATP + UTP + Ammonia <=> ADP + Orthophosphate + CTP (R00571, EC 6.3.4.2). Catalysed by CTP synthase: ACQCPR_03405. Alternatively: ATP + UTP + L-Glutamine + H2O <=> ADP + Orthophosphate + CTP + L-Glutamate (R00573, EC 6.3.4.2). Catalysed by CTP synthase: ACQCPR_03405.
(4) CTP <=> CDP. ATP + CDP <=> ADP + CTP (R00570, EC 2.7.4.6). Catalysed by nucleoside-diphosphate kinase: ndk.

Reaction sequence 21:
(1) L-Valine <=> 3-Methyl-2-oxobutanoic acid. Reaction R01214 (ACQCPR_04505), as in step 5 of reaction sequence 4.
(2) 3-Methyl-2-oxobutanoic acid <=> 2-Dehydropantoate. 5,10-Methylenetetrahydrofolate + 3-Methyl-2-oxobutanoic acid + H2O <=> Tetrahydrofolate + 2-Dehydropantoate (R01226, EC 2.1.2.11). Catalysed by 3-methyl-2-oxobutanoate hydroxymethyltransferase: panB (ACQCPR_07895).
(3) 2-Dehydropantoate <=> (R)-Pantoate. (R)-Pantoate + NADP+ <=> 2-Dehydropantoate + NADPH + H+ (R02472, EC 1.1.1.169). Catalysed by 2-dehydropantoate 2-reductase: ACQCPR_05975.
(4) New starting compound: L-Aspartate <=> beta-Alanine. L-Aspartate <=> beta-Alanine + CO2 (R00489, EC 4.1.1.11). Catalysed by aspartate 1-decarboxylase: panD (ACQCPR_07905).
(5) (R)-Pantoate + beta-Alanine <=> Pantothenate. ATP + (R)-Pantoate + beta-Alanine <=> AMP + Diphosphate + Pantothenate (R02473, EC 6.3.2.1). Catalysed by pantoate--beta-alanine ligase: panC (ACQCPR_07900).

Reaction sequence 22:
(1) D-Fructose 6-phosphate + D-Glyceraldehyde 3-phosphate <=> D-Erythrose 4-phosphate + D-Xylulose 5-phosphate (R01067, EC 2.2.1.1). Catalysed by transketolase: ACQCPR_04240, ACQCPR_04245, tkt (ACQCPR_07485).
(2) D-Erythrose 4-phosphate + D-Fructose 6-phosphate <=> Sedoheptulose 7-phosphate + D-Glyceraldehyde 3-phosphate. Sedoheptulose 7-phosphate + D-Glyceraldehyde 3-phosphate <=> D-Erythrose 4-phosphate + D-Fructose 6-phosphate (R08575, EC 2.2.1.2). Catalysed by transaldolase: fsa (ACQCPR_03425).
(3) Sedoheptulose 7-phosphate + D-Glyceraldehyde 3-phosphate <=> D-Ribose 5-phosphate + D-Xylulose 5-phosphate (R01641, EC 2.2.1.1). Catalysed by transketolase: ACQCPR_04240, ACQCPR_04245, tkt.
(4) D-Xylulose 5-phosphate <=> D-Ribulose 5-phosphate. D-Ribulose 5-phosphate <=> D-Xylulose 5-phosphate (R01529, EC 5.1.3.1). Catalysed by ribulose-phosphate 3-epimerase: rpe (ACQCPR_06255).
(5) D-Ribulose 5-phosphate <=> D-Ribose 5-phosphate. D-Ribose 5-phosphate <=> D-Ribulose 5-phosphate (R01056, EC 5.3.1.6). Catalysed by ribose 5-phosphate isomerase B: rpiB (ACQCPR_03490).

Reaction sequence 23:
(1) Pantothenate <=> D-4'-Phosphopantothenate. ATP + Pantothenate <=> ADP + D-4'-Phosphopantothenate (R03018, EC 2.7.1.33). Catalysed by type III pantothenate kinase: ACQCPR_00375; type II pantothenate kinase: coaW (ACQCPR_08455).
(2) D-4'-Phosphopantothenate <=> (R)-4'-Phosphopantothenoyl-L-cysteine. CTP + D-4'-Phosphopantothenate + L-Cysteine <=> CMP + Diphosphate + (R)-4'-Phosphopantothenoyl-L-cysteine (R04231, EC 6.3.2.5). Catalysed by phosphopantothenoylcysteine decarboxylase / phosphopantothenate---cysteine ligase: coaBC (ACQCPR_06215).
(3) (R)-4'-Phosphopantothenoyl-L-cysteine <=> Pantetheine 4'-phosphate. (R)-4'-Phosphopantothenoyl-L-cysteine <=> Pantetheine 4'-phosphate + CO2 (R03269, EC 4.1.1.36). Catalysed by phosphopantothenoylcysteine decarboxylase / phosphopantothenate---cysteine ligase: coaBC.
(4) Pantetheine 4'-phosphate <=> Dephospho-CoA. ATP + Pantetheine 4'-phosphate <=> Diphosphate + Dephospho-CoA (R03035, EC 2.7.7.3). Catalysed by pantetheine-phosphate adenylyltransferase: coaD (ACQCPR_05920).
(5) Dephospho-CoA <=> CoA. ATP + Dephospho-CoA <=> ADP + CoA (R00130, EC 2.7.1.24). Catalysed by dephospho-CoA kinase: coaE (ACQCPR_12195).

Reaction sequence 24:
(1) GTP <=> (8S)-3',8-Cyclo-7,8-dihydroguanosine 5'-triphosphate. GTP + S-Adenosyl-L-methionine + Reduced acceptor <=> (8S)-3',8-Cyclo-7,8-dihydroguanosine 5'-triphosphate + 5'-Deoxyadenosine + L-Methionine + Acceptor (R09394, EC 4.1.99.22). Catalysed by GTP 3',8-cyclase: moaA (ACQCPR_08285).
(2) (8S)-3',8-Cyclo-7,8-dihydroguanosine 5'-triphosphate <=> Precursor Z. (8S)-3',8-Cyclo-7,8-dihydroguanosine 5'-triphosphate + H2O <=> Precursor Z + Diphosphate (R11372, EC 4.6.1.17). Catalysed by cyclic pyranopterin monophosphate synthase: moaC (ACQCPR_08255).
(3) Precursor Z <=> Molybdopterin. Precursor Z + 2 Thiocarboxy-[sulfur-carrier protein] <=> Molybdopterin + 2 Sulfur-carrier protein (R09395, EC 2.8.1.12). Catalysed by molybdopterin synthase catalytic subunit: ACQCPR_08270.
(4) Molybdopterin <=> Adenylated molybdopterin. ATP + Molybdopterin <=> Diphosphate + Adenylated molybdopterin (R09726, EC 2.7.7.75). Catalysed by molybdopterin adenylyltransferase: ACQCPR_08250.
(5) Adenylated molybdopterin <=> Molybdoenzyme molybdenum cofactor. Adenylated molybdopterin + Molybdate <=> Molybdoenzyme molybdenum cofactor + AMP + H2O (R09735, EC 2.10.1.1). Catalysed by molybdopterin molybdotransferase: glp (ACQCPR_08260).

Reaction sequence 25:
(1) IMP <=> N6-(1,2-Dicarboxyethyl)-AMP. GTP + IMP + L-Aspartate <=> GDP + Orthophosphate + N6-(1,2-Dicarboxyethyl)-AMP (R01135, EC 6.3.4.4). Catalysed by adenylosuccinate synthase: ACQCPR_19850.
(2) N6-(1,2-Dicarboxyethyl)-AMP <=> AMP. N6-(1,2-Dicarboxyethyl)-AMP <=> Fumarate + AMP (R01083, EC 4.3.2.2). Catalysed by adenylosuccinate lyase: purB.
(3) AMP <=> ADP. ATP + AMP <=> 2 ADP (R00127, EC 2.7.4.3). Catalysed by adenylate kinase: ACQCPR_18970.
(4) ADP <=> ATP. ATP + NDP <=> ADP + Nucleoside triphosphate (R00331, EC 2.7.4.6). Catalysed by nucleoside-diphosphate kinase: ndk.

Reaction sequence 26:
(1) L-Arginine <=> Agmatine. L-Arginine <=> Agmatine + CO2 (R00566, EC 4.1.1.19). Catalysed by arginine decarboxylase: ACQCPR_05750.
(2) Agmatine <=> Putrescine. Agmatine + H2O <=> Putrescine + Urea (R01157, EC 3.5.3.11). Catalysed by agmatinase: speB (ACQCPR_03280).
(3) New starting compound: S-Adenosyl-L-methionine <=> S-Adenosylmethioninamine. S-Adenosyl-L-methionine + H+ <=> S-Adenosylmethioninamine + CO2 (R00178, EC 4.1.1.50). Catalysed by S-adenosylmethionine decarboxylase: speD (ACQCPR_12185).
(4) S-Adenosylmethioninamine + Putrescine <=> Spermidine. S-Adenosylmethioninamine + Putrescine <=> 5'-Methylthioadenosine + Spermidine (R01920, EC 2.5.1.16). Catalysed by spermidine synthase: speE (ACQCPR_03275).

Reaction sequence 27 (genes listed for only part of it):
(1) L-Histidine <=> Urocanate. L-Histidine <=> Urocanate + Ammonia (R01168, EC 4.3.1.3). Catalysed by histidine ammonia-lyase: hutH (ACQCPR_02435).
(2) Urocanate <=> 4-Imidazolone-5-propanoate. 4-Imidazolone-5-propanoate <=> Urocanate + H2O (R02914, EC 4.2.1.49). Catalysed by urocanate hydratase: hutU (ACQCPR_02445).
(3) 4-Imidazolone-5-propanoate <=> N-Formimino-L-glutamate. 4-Imidazolone-5-propanoate + H2O <=> N-Formimino-L-glutamate (R02288, EC 3.5.2.7). Catalysed by imidazolonepropionase: hutI (ACQCPR_02440).
(4) N-Formimino-L-glutamate <=> N-Formyl-L-glutamate. Reaction R02286. No gene is listed for this step.
(5) N-Formyl-L-glutamate <=> L-Glutamate. Reaction R00525. No gene is listed for this step.
- Alternative to steps 4-5: N-Formimino-L-glutamate <=> L-Glutamate. N-Formimino-L-glutamate + H2O <=> L-Glutamate + Formamide (R02285, EC 3.5.3.8). Catalysed by formiminoglutamase: hutG (ACQCPR_16915).

Reaction sequence 28:
(1) Glycine + Lipoylprotein <=> [Protein]-S8-aminomethyldihydrolipoyllysine + CO2 (R03425, EC 1.4.4.2). Catalysed by glycine cleavage system P protein (glycine dehydrogenase) subunit 1: gcvPA (ACQCPR_10915); glycine cleavage system P protein (glycine dehydrogenase) subunit 2: gcvPB (ACQCPR_10910).
(2) [Protein]-S8-aminomethyldihydrolipoyllysine + Tetrahydrofolate <=> Dihydrolipoylprotein + 5,10-Methylenetetrahydrofolate + Ammonia (R04125, EC 2.1.2.10). Catalysed by glycine cleavage system T protein (aminomethyltransferase): gcvT (ACQCPR_10920).
(3) Dihydrolipoylprotein <=> Lipoylprotein. Dihydrolipoylprotein + NAD+ <=> Lipoylprotein + NADH + H+ (R03815, EC 1.8.1.4). Catalysed by dihydrolipoyl dehydrogenase: lpdA.
(4) From the substrate of step 2: Glycine + Tetrahydrofolate <=> Ammonia + 5,10-Methylenetetrahydrofolate. Glycine + Tetrahydrofolate + NAD+ <=> 5,10-Methylenetetrahydrofolate + Ammonia + CO2 + NADH + H+ (R01221, EC 1.4.1.27). Catalysed by glycine cleavage system P protein (glycine dehydrogenase) subunit 1: gcvPA; glycine cleavage system P protein (glycine dehydrogenase) subunit 2: gcvPB; dihydrolipoyl dehydrogenase: lpdA; glycine cleavage system T protein (aminomethyltransferase): gcvT; glycine cleavage system H protein: gcvH (ACQCPR_13610).

Reaction sequence 29:
(1) 3-Methyl-2-oxobutanoic acid + Acetyl-CoA <=> alpha-Isopropylmalate. alpha-Isopropylmalate + CoA <=> Acetyl-CoA + 3-Methyl-2-oxobutanoic acid + H2O (R01213, EC 2.3.3.13). Catalysed by 2-isopropylmalate synthase: ACQCPR_04930.
(2) alpha-Isopropylmalate => (2R,3S)-3-Isopropylmalate. alpha-Isopropylmalate <=> 2-Isopropylmaleate + H2O (R03968, EC 4.2.1.33). Catalysed by 3-isopropylmalate/(R)-2-methylmalate dehydratase large subunit: leuC (ACQCPR_04940); 3-isopropylmalate/(R)-2-methylmalate dehydratase small subunit: leuD (ACQCPR_04945). Then: (2R,3S)-3-Isopropylmalate <=> 2-Isopropylmaleate + H2O (R04001, EC 4.2.1.33). Catalysed by 3-isopropylmalate/(R)-2-methylmalate dehydratase large subunit: leuC; 3-isopropylmalate/(R)-2-methylmalate dehydratase small subunit: leuD.

This pathway is Metabolic pathways - Psychrobacillus psychrodurans.
KEGG pathway ppsn01100
